Pantothenate and CoA biosynthesis in Actinosynnema mirum (strain ATCC 29888 / DSM 43827 / NBRC 14064 / IMRU 3971)
Subsystem of Path2Models BMID000000141939, a genome-scale metabolic model of Actinosynnema mirum (strain ATCC 29888 / DSM 43827 / NBRC 14064 / IMRU 3971). It holds 23 reactions and 33 genes.
The model assigns no subsystems; reactions are grouped by the KEGG pathway of their KEGG reaction, so a group may be only a fragment of its pathway. Arrows are two-way because the pipeline did not curate directions.

1. pyruvate:pyruvate acetaldehydetransferase (decarboxylating) (MNXR392_i), EC 2.2.1.6, 4.1.3.18
   H(+) + 2 pyruvate <-> CO(2) + 2-acetyllactate  (intracellular)
   Genes: Amir_2846 or Amir_4859 or Amir_6020 or Amir_6021 or MetaCyc_GH7R_6085_MONOMER or MetaCyc_GH7R_6086_MONOMER

2. 2,3-Dihydroxy-3-methylbutanoate:NADP+ oxidoreductase (isomerizing) (MNXR3145_i), EC 1.1.1.86
   H(+) + 2-acetyllactate + NADPH <-> NADP(+) + 2,3-dihydroxy-3-methylbutanoate  (intracellular)
   Genes: Amir_6019 or MetaCyc_GH7R_6084_MONOMER

3. 2,3-Dihydroxy-3-methylbutanoate hydro-lyase (MNXR1535_i), EC 4.2.1.9
   2,3-dihydroxy-3-methylbutanoate <-> H2O + 3-methyl-2-oxobutanoate  (intracellular)
   Genes: Amir_6024 or MetaCyc_GH7R_6089_MONOMER

4. L-Valine:2-oxoglutarate aminotransferase (MNXR32586_i), EC 2.6.1.42, 2.6.1.6
   3-methyl-2-oxobutanoate + L-glutamate <-> L-valine zwitterion + 2-oxoglutarate  (intracellular)
   Genes: Amir_1356 or Amir_4909 or MetaCyc_GH7R_1393_MONOMER

5. 5,10-Methylenetetrahydrofolate:3-methyl-2-oxobutanoate hydroxymethyltransferase (MNXR3626_i), EC 2.1.2.11
   (6R)-5,10-methylenetetrahydrofolate + H2O + 3-methyl-2-oxobutanoate <-> (6S)-5,6,7,8-tetrahydrofolate + 2-dehydropantoate  (intracellular)
   Genes: Amir_0904 or MetaCyc_GH7R_925_MONOMER

6. (R)-Pantoate:NADP+ 2-oxidoreductase (MNXR1788_i), EC 1.1.1.169
   H(+) + NADPH + 2-dehydropantoate <-> NADP(+) + (R)-pantoate  (intracellular)
   Genes: Amir_3712

7. 5,6-Dihydrouracil:NADP+ oxidoreductase (MNXR1810_i), EC 1.3.1.1, 1.3.1.2
   H(+) + uracil + NADPH <-> NADP(+) + 5,6-dihydrouracil  (intracellular)

8. 5,6-Dihydrouracil amidohydrolase (MNXR1580_i), EC 3.5.2.2
   H2O + 5,6-dihydrouracil <-> H(+) + N-carbamoyl-beta-alaninate  (intracellular)
   Genes: Amir_2099 or MetaCyc_GH7R_3431_MONOMER or MetaCyc_GH7R_2144_MONOMER

9. N-Carbamoyl-beta-alanine amidohydrolase (MNXR5290_i), EC 3.5.1.6
   2 H(+) + H2O + N-carbamoyl-beta-alaninate <-> CO(2) + beta-alanine zwitterion + NH4(+)  (intracellular)
   Genes: MetaCyc_GH7R_2145_MONOMER

10. (R)-Pantoate:beta-alanine ligase (AMP-forming) (MNXR4088_i), EC 6.3.2.1
   H(+) + diphosphate(3-) + AMP + (R)-pantothenate <-> beta-alanine zwitterion + ATP + (R)-pantoate  (intracellular)
   Genes: Amir_0325 or MetaCyc_GH7R_340_MONOMER

11. L-aspartate 1-carboxy-lyase (beta-alanine-forming) (MNXR855_i), EC 4.1.1.11, 4.1.1.15
   H(+) + L-aspartate(1-) <-> CO(2) + beta-alanine zwitterion  (intracellular)
   Genes: Amir_0326 or MetaCyc_GH7R_341_MONOMER

12. Pantothenate amidohydrolase (MNXR6078_i), EC 3.5.1.22
   H2O + (R)-pantothenate <-> beta-alanine zwitterion + (R)-pantoate  (intracellular)
   Genes: Amir_0325

13. N-[(R)-4'-Phosphopantothenoyl]-L-cysteine carboxy-lyase (MNXR4382_i), EC 4.1.1.36
   H(+) + N-[(R)-4-phosphonatopantothenoyl]-L-cysteinate <-> CO(2) + D-pantetheine 4'-phosphate  (intracellular)
   Genes: Amir_5236 or MetaCyc_GH7R_5294_MONOMER

14. ATP:pantothenate 4'-phosphotransferase (MNXR5843_i), EC 2.7.1.33, 2.7.1.34
   H(+) + D-pantetheine 4'-phosphate + ADP <-> pantetheine + ATP  (intracellular)
   Genes: Amir_0327

15. ATP:pantetheine-4'-phosphate adenylyltransferase (MNXR4514_i), EC 2.7.7.3
   H(+) + ATP + D-pantetheine 4'-phosphate <-> diphosphate(3-) + 3'-dephospho-CoA(2-)  (intracellular)
   Genes: Amir_5968 or MetaCyc_GH7R_6030_MONOMER

16. ATP:dephospho-CoA 3'-phosphotransferase (MNXR1772_i), EC 2.7.1.24
   H(+) + CoA + ADP <-> ATP + 3'-dephospho-CoA(2-)  (intracellular)
   Genes: Amir_5520 or MetaCyc_GH7R_5581_MONOMER

17. Dephospho-CoA nucleotidohydrolase (MNXR1773_i), EC 3.6.1.9
   H2O + 3'-dephospho-CoA(2-) <-> 2 H(+) + AMP + D-pantetheine 4'-phosphate  (intracellular)
   Genes: Amir_5968

18. [Acyl-carrier-protein] 4'-pantetheine-phosphohydrolase (MNXR35616_i), EC 3.1.4.14
   H2O + holo-[acyl-carrier protein] <-> apo-[acyl-carrier protein] + D-pantetheine 4'-phosphate  (intracellular)

19. CoA:apo-[acyl-carrier-protein] pantetheinephosphotransferase (MNXR35618_i), EC 2.7.8.-, 2.7.8.7
   CoA + apo-[acyl-carrier protein] <-> adenosine 3',5'-bisphosphate + holo-[acyl-carrier protein]  (intracellular)
   Genes: MetaCyc_GH7R_5344_MONOMER

20. (R)-4'-Phosphopantothenate:L-cysteine ligase (MNXR4401_i), EC 6.3.2.5
   H(+) + diphosphate(3-) + AMP + N-[(R)-4-phosphonatopantothenoyl]-L-cysteinate <-> ATP + (R)-4'-phosphopantothenate + L-cysteine zwitterion  (intracellular)
   Genes: Amir_5236

21. (R)-4'-Phosphopantothenate:L-cysteine ligase (MNXR4400_i), EC 6.3.2.5
   (R)-4'-phosphopantothenate + L-cysteine zwitterion + CTP(3-) <-> H(+) + diphosphate(3-) + CMP + N-[(R)-4-phosphonatopantothenoyl]-L-cysteinate  (intracellular)
   Genes: Amir_5236 or MetaCyc_GH7R_5294_MONOMER

22. ATP:pantothenate 4'-phosphotransferase (MNXR15661_i), EC 2.7.1.33
   H(+) + N-[(R)-4-phosphonatopantothenoyl]-L-cysteinate + ADP <-> ATP + N-[(R)-pantothenoyl]-L-cysteinate  (intracellular)
   Genes: Amir_0327

23. ATP:pantothenate 4'-phosphotransferase (MNXR4362_i), EC 2.7.1.33
   H(+) + (R)-4'-phosphopantothenate + ADP <-> ATP + (R)-pantothenate  (intracellular)
   Genes: Amir_0327 or MetaCyc_GH7R_342_MONOMER

Genes: Amir_2099, MetaCyc_GH7R_3431_MONOMER, MetaCyc_GH7R_2144_MONOMER, Amir_1356, Amir_4909, MetaCyc_GH7R_1393_MONOMER, Amir_6024, MetaCyc_GH7R_6089_MONOMER, Amir_2846, Amir_4859, Amir_6020, Amir_6021, MetaCyc_GH7R_6085_MONOMER, MetaCyc_GH7R_6086_MONOMER, Amir_0325, MetaCyc_GH7R_340_MONOMER, Amir_0326, MetaCyc_GH7R_341_MONOMER, Amir_5520, MetaCyc_GH7R_5581_MONOMER, Amir_0327, Amir_5236, MetaCyc_GH7R_5294_MONOMER, MetaCyc_GH7R_342_MONOMER, Amir_3712, Amir_0904, MetaCyc_GH7R_925_MONOMER, Amir_6019, MetaCyc_GH7R_6084_MONOMER, Amir_5968, MetaCyc_GH7R_6030_MONOMER, MetaCyc_GH7R_5344_MONOMER, MetaCyc_GH7R_2145_MONOMER